Arnold2014_fum2_Cntl_Loopless_100140 (HAHerrmann/FluxSamplingCol0Fum2): tryptophan synthesis
Organism: Arabidopsis thaliana
6 reactions and 15 genes.

1. ANT synthase (ANTS_h), EC 4.1.3.27
   Chorismate + Glutamine -> Anthranilate + Glutamate + Pyruvate + H+, proton  (chloroplast)
   Genes: 2*(AT1G24807) and 2*(AT3G55870 or ASA1 or ASA2) Closed in the default model.

2. ANT PR-transferase (ANTPRT_h), EC 2.4.2.18
   Anthranilate + 5-Phosphoribosyl 1-pyrophosphate -> 5-Phosphoribosyl-anthranilate + H+, proton + Diphosphate, Pyrophosphate  (chloroplast)
   Genes: TRP1 Closed in the default model.

3. Ind-GP synthase (IndGPS_h), EC 4.1.1.48
   H+, proton + 1-(2-Carboxyphenylamino)-1-deoxy-D-ribulose 5-phosphate -> H2O, water + Indole-glycerol 3-phosphate + CO2, carbon dioxide  (chloroplast)
   Genes: AT5G48220 or AT2G04400 Closed in the default model.

4. Ind-GP lyase (IndGPL_h), EC 4.1.2.8
   Indole-glycerol 3-phosphate -> Glyceraldehyde 3-phosphate + Indole  (chloroplast)
   Genes: TSA1 or AT4G02610 Closed in the default model.

5. Trp synthase (TrpS_h), EC 4.2.1.20, 4.2.1.222
   Serine + Indole -> Tryptophan + H2O, water  (chloroplast)
   Genes: TSA1 and (TSB2 or TSB1) Closed in the default model.

6. PR-ANT isomerase (PRANTI_h), EC 5.3.1.24
   5-Phosphoribosyl-anthranilate -> 1-(2-Carboxyphenylamino)-1-deoxy-D-ribulose 5-phosphate  (chloroplast)
   Genes: PAI2 or PAI3 or PAI1 Closed in the default model.